Reactions with no subsystem in Staphylococcus haemolyticus (strain JCSC1435) (part 3 of 3)
Subsystem of Path2Models BMID000000140587, a genome-scale metabolic model of Staphylococcus haemolyticus (strain JCSC1435). It holds 430 reactions and 253 genes.

299. MNXR64089_i, EC 1.3.1.-
   H(+) + NADH(2-) + a trans-delta2-cis,cis-delta11,29-C48:3-[acp] <=> a cis,cis-delta11,29-C48:2-[acp] + NAD(+)  (intracellular)
   Genes: MetaCyc_GJX7_2004_MONOMER

300. MNXR64083_i, EC 1.3.1.-
   H(+) + NADH(2-) + a trans-delta2-cis,cis-delta17,29-C48:3-[acp] <=> a cis,cis-delta17,29-C48:2-[acp] + NAD(+)  (intracellular)
   Genes: MetaCyc_GJX7_2004_MONOMER

301. MNXR64078_i, EC 1.3.1.-
   H(+) + NADH(2-) + a trans-delta2-cis,cis-delta9,27-C46:3-[acp] <=> a cis,cis-delta9,27-C46:2-[acp] + NAD(+)  (intracellular)
   Genes: MetaCyc_GJX7_2004_MONOMER

302. MNXR64077_i, EC 1.3.1.-
   H(+) + NADH(2-) + a trans-delta2-cis,cis-delta21,39-C58:3-[acp] <=> a cis,cis-delta21,39-C58:2-[acp] + NAD(+)  (intracellular)
   Genes: MetaCyc_GJX7_2004_MONOMER

303. MNXR64072_i, EC 1.3.1.-
   H(+) + NADH(2-) + a trans-delta2-cis,cis-delta15,27-C46:3-[acp] <=> a cis,cis-delta15,27-C46:2-[acp] + NAD(+)  (intracellular)
   Genes: MetaCyc_GJX7_2004_MONOMER

304. MNXR64067_i, EC 1.3.1.-
   H(+) + NADH(2-) + a trans-delta2-cis,cis-9,21-C40:3-[acp] <=> a cis,cis-delta9,21-C40:2-[acp] + NAD(+)  (intracellular)
   Genes: MetaCyc_GJX7_2004_MONOMER

305. MNXR64064_i, EC 1.3.1.-
   H(+) + NADH(2-) + a trans-delta2-cis,cis-delta19,37-C56:3-[acp] <=> NAD(+) + a cis,cis-delta19-37-C56:2-[acp]  (intracellular)
   Genes: MetaCyc_GJX7_2004_MONOMER

306. MNXR64063_i, EC 1.3.1.-
   H(+) + NADH(2-) + a trans-delta2-cis,cis-delta7,25-C44:3-[acp] <=> a cis,cis-delta7,25-C44:2-[acp] + NAD(+)  (intracellular)
   Genes: MetaCyc_GJX7_2004_MONOMER

307. MNXR64057_i, EC 1.3.1.-
   H(+) + NADH(2-) + a trans-delta2-cis-delta15-C34:2-[acp] <=> a cis-delta15-C34:1-[acp] + NAD(+)  (intracellular)
   Genes: MetaCyc_GJX7_2004_MONOMER

308. MNXR64054_i, EC 1.3.1.-
   H(+) + NADH(2-) + a trans-delta2-cis-delta7-C26:2-[acp] <=> a cis-delta7-C26:1-[acp] + NAD(+)  (intracellular)
   Genes: MetaCyc_GJX7_2004_MONOMER

309. MNXR64050_i, EC 1.3.1.-
   H(+) + NADH(2-) + a trans-delta2-cis-cis-delta7-19-C38:3-[acp] <=> a cis,cis-delta7,19-C38:2-[acp] + NAD(+)  (intracellular)
   Genes: MetaCyc_GJX7_2004_MONOMER

310. MNXR64049_i, EC 1.3.1.-
   H(+) + NADH(2-) + a trans-delta2-cis,cis-delta13,25-C44:3-[acp] <=> a cis,cis-delta13,25-C44:2-[acp] + NAD(+)  (intracellular)
   Genes: MetaCyc_GJX7_2004_MONOMER

311. MNXR64044_i, EC 1.3.1.-
   H(+) + NADH(2-) + a trans-delta2-cis-delta13-C32:2-[acp] <=> a cis-delta13-C32:1-[acp] + NAD(+)  (intracellular)
   Genes: MetaCyc_GJX7_2004_MONOMER

312. MNXR64041_i, EC 1.3.1.-
   H(+) + NADH(2-) + a trans-delta2-cis,cis-delta17,35-C54:3-[acp] <=> a cis,cis-delta17,35-C54:2-[acp] + NAD(+)  (intracellular)
   Genes: MetaCyc_GJX7_2004_MONOMER

313. MNXR64036_i, EC 1.3.1.-
   H(+) + NADH(2-) + a trans-delta2-cis,cis-delta5,23-C42:3-[acp] <=> a cis,cis-delta5,23-C42:2-[acp] + NAD(+)  (intracellular)
   Genes: MetaCyc_GJX7_2004_MONOMER

314. MNXR64032_i, EC 1.3.1.-
   H(+) + NADH(2-) + a trans-delta2-cis-delta11-C30:2-[acp] <=> a cis-delta11-C30:1-[acp] + NAD(+)  (intracellular)
   Genes: MetaCyc_GJX7_2004_MONOMER

315. MNXR64028_i, EC 1.3.1.-
   H(+) + NADH(2-) + a trans-delta2-cis,cis-delta11,23-C42:3-[acp] <=> a cis,cis-delta11,23-C42:2-[acp] + NAD(+)  (intracellular)
   Genes: MetaCyc_GJX7_2004_MONOMER

316. MNXR64027_i, EC 1.3.1.-
   H(+) + NADH(2-) + a trans-delta2-cis,cis-5,17-C36:3-[acp] <=> a cis,cis-delta5,17-C36:2-[acp] + NAD(+)  (intracellular)
   Genes: MetaCyc_GJX7_2004_MONOMER

317. MNXR64022_i, EC 1.3.1.-
   H(+) + NADH(2-) + a trans-delta2-cis-delta5-C24:2-[acp] <=> a cis-delta5-C24:1-[acp] + NAD(+)  (intracellular)
   Genes: MetaCyc_GJX7_2004_MONOMER

318. MNXR64019_i, EC 1.3.1.-
   H(+) + NADH(2-) + a trans-delta2-cis,cis-delta15,33-C52:3-[acp] <=> a cis,cis-delta15,33-C52:2-[acp] + NAD(+)  (intracellular)
   Genes: MetaCyc_GJX7_2004_MONOMER

319. MNXR64015_i, EC 1.3.1.-
   H(+) + NADH(2-) + a trans-delta2-cis-delta19-C38:2-[acp] <=> a cis-delta19-C38:1-[acp] + NAD(+)  (intracellular)
   Genes: MetaCyc_GJX7_2004_MONOMER

320. MNXR64014_i, EC 1.3.1.-
   H(+) + NADH(2-) + a trans-delta2-cis,cis-delta13,31-C50:3-[acp] <=> a cis,cis-delta13,31-C50:2-[acp] + NAD(+)  (intracellular)
   Genes: MetaCyc_GJX7_2004_MONOMER

321. MNXR64013_i, EC 1.3.1.-
   H(+) + NADH(2-) + a trans-delta2-cis,cis-delta19,31-C50:3-[acp] <=> a cis,cis-delta19,31-C50:2-[acp] + NAD(+)  (intracellular)
   Genes: MetaCyc_GJX7_2004_MONOMER

322. MNXR22918_i, EC 1.8.1.4
   H(+) + NADH(2-) + an [apo BCAA dehydrogenase E2 protein] N6-lipoyl-L-lysine <=> an [apo BCAA dehydrogenase E2 protein] N6-dihydrolipoyl-L-lysine + NAD(+)  (intracellular)
   Genes: MetaCyc_GJX7_1451_MONOMER or MetaCyc_GJX7_1452_MONOMER or MetaCyc_GJX7_1453_MONOMER or MetaCyc_GJX7_1454_MONOMER or MetaCyc_GJX7_1911_MONOMER

323. MNXR22917_i, EC 1.8.1.4
   H(+) + NADH(2-) + a [2-oxoglutarate dehydrogenase E2 protein] N6-lipoyl-L-lysine <=> a [2-oxoglutarate dehydrogenase E2 protein] N6-dihydrolipoyl-L-lysine + NAD(+)  (intracellular)
   Genes: MetaCyc_GJX7_1451_MONOMER or MetaCyc_GJX7_1911_MONOMER

324. MNXR61473_i, EC 1.8.1.4
   H(+) + NADH(2-) + a [lipoyl-carrier protein] N6-lipoyl-L-lysine <=> a [lipoyl-carrier protein] N6-dihydrolipoyl-L-lysine + NAD(+)  (intracellular)
   Genes: MetaCyc_GJX7_1451_MONOMER or MetaCyc_GJX7_1911_MONOMER

325. MNXR23934_i, EC 1.3.1.9
   H(+) + NADH(2-) + a trans-octadec-2-enoyl-[acp] <=> a stearoyl-[acp] + NAD(+)  (intracellular)

326. MNXR62758_i, EC 2.7.7.63
   AMP + a [glycine-cleavage complex H protein] N6-lipoyl-L-lysine <=> an apo glycine-cleavage complex H protein + lipoyl-AMP(1-)  (intracellular)

327. MNXR63595_i, EC 2.7.7.63
   AMP + a [lipoyl-carrier protein] N6-lipoyl-L-lysine <=> lipoyl-AMP(1-) + lipoylprotein  (intracellular)
   Genes: MetaCyc_GJX7_1988_MONOMER

328. MNXR20176_i, EC 6.3.4.15
   a biotinylated [BCCP monomer] + diphosphate(3-) + AMP <=> a [biotin-carboxyl-carrier protein monomer] + ATP + biotin  (intracellular)
   Genes: MetaCyc_GJX7_1510_MONOMER

329. MNXR63889_i
   H(+) + ADP + 3-(3-sn-phosphatidyl)-sn-glycerol 1-phosphate <=> ATP + sn-glycerol 3-phosphate(2-)  (intracellular)
   Genes: MetaCyc_GJX7_1071_MONOMER

330. MNXR63856_i
   sn-glycerol 1-phosphate(2-) + a diacylglycerol prolipoprotein <=> a prolipoprotein + sn-glycerol 3-phosphate(2-)  (intracellular)
   Genes: MetaCyc_GJX7_2187_MONOMER

331. MNXR61965_i, EC 5.3.1.12
   keto-D-fructuronate <=> D-glucuronate  (intracellular)
   Genes: MetaCyc_GJX7_2723_MONOMER

332. MNXR61474_i, EC 1.8.4.12
   thioredoxin + a protein-L-methionine-(R)-S-oxide <=> thioredoxin disulfide + H2O + L-methionine zwitterion  (intracellular)
   Genes: MetaCyc_GJX7_1601_MONOMER

333. MNXR61744_i, EC 3.4.11.18
   H2O + a protein with N-terminal methionine <=> L-methionine zwitterion + a peptide  (intracellular)
   Genes: MetaCyc_GJX7_1080_MONOMER

334. RXN-8669
   L-methionine zwitterion + thioredoxin disulfide + H2O <=> L-methionine (S)-S-oxide zwitterion + thioredoxin  (intracellular)
   Genes: MetaCyc_GJX7_1601_MONOMER or MetaCyc_GJX7_345_MONOMER or MetaCyc_GJX7_1536_MONOMER or MetaCyc_GJX7_1537_MONOMER or MetaCyc_GJX7_1602_MONOMER

335. MNXR64198_i
   thioredoxin <=> thioredoxin disulfide + 2 e(-)  (intracellular)

336. 2'-Deoxyribonucleoside diphosphate:oxidized-thioredoxin 2'-oxidoreductase, EC 1.17.4.1
   thioredoxin + ribonucleoside diphosphate <=> thioredoxin disulfide + H2O + 2'-deoxyribonucleoside diphosphate  (intracellular)
   Genes: MetaCyc_GJX7_2219_MONOMER or MetaCyc_GJX7_2220_MONOMER

337. MNXR63596_i, EC 1.8.4.11
   thioredoxin + a protein-L-methionine-(S)-S-oxide <=> thioredoxin disulfide + H2O + L-methionine zwitterion  (intracellular)
   Genes: MetaCyc_GJX7_1601_MONOMER or MetaCyc_GJX7_345_MONOMER or MetaCyc_GJX7_1536_MONOMER or MetaCyc_GJX7_1537_MONOMER or MetaCyc_GJX7_1602_MONOMER

338. MNXR61741_i, EC 3.4.11.-, 3.4.11.13, 3.4.11.22, 3.4.11.23
   H2O + protein polypeptide chain <=> an L-amino acid + a peptide  (intracellular)
   Genes: MetaCyc_GJX7_1093_MONOMER

339. MNXR61746_i, EC 3.4.11.4
   H2O + tripeptide <=> an L-amino acid + dipeptide  (intracellular)
   Genes: MetaCyc_GJX7_2206_MONOMER

340. L-Ornithine:2-oxo-acid aminotransferase, EC 2.6.1.13
   L-ornithinium(1+) + a 2-oxocarboxylate <=> L-glutamic 5-semialdehyde zwitterion + an L-amino acid  (intracellular)
   Genes: MetaCyc_GJX7_2050_MONOMER

341. MNXR36926_i, EC 3.4.13.9
   L-proline + an L-amino acid <=> a dipeptide with proline at carboxy terminal + H2O  (intracellular)
   Genes: MetaCyc_GJX7_1440_MONOMER

342. MNXR61739_i, EC 3.4.11.1, 3.4.11.14, 3.4.11.16, 3.4.11.9, 3.4.16.5, 3.4.17.1, 3.4.17.18, 3.4.17.19
   H2O + a peptide <=> an L-amino acid + a peptide  (intracellular)
   Genes: MetaCyc_GJX7_1093_MONOMER or MetaCyc_GJX7_2066_MONOMER

343. MNXR61742_i, EC 3.4.11.15, 3.4.11.20, 3.4.11.21, 3.4.11.3, 3.4.11.6, 3.4.18.1, 3.4.21.-, 3.4.21.1, 3.4.21.10, 3.4.21.100, 3.4.21.102, 3.4.21.103, 3.4.21.106, 3.4.21.107, 3.4.21.108, 3.4.21.109, 3.4.21.112, 3.4.21.117, 3.4.21.118, 3.4.21.12, 3.4.21.19, 3.4.21.2, 3.4.21.20, 3.4.21.25, 3.4.21.26, 3.4.21.3, 3.4.21.34, 3.4.21.35, 3.4.21.36, 3.4.21.37, 3.4.21.39, 3.4.21.4, 3.4.21.48, 3.4.21.49, 3.4.21.50, 3.4.21.53, 3.4.21.57, 3.4.21.59, 3.4.21.61, 3.4.21.62, 3.4.21.63, 3.4.21.64, 3.4.21.65, 3.4.21.66, 3.4.21.67, 3.4.21.70, 3.4.21.71, 3.4.21.76, 3.4.21.78, 3.4.21.79, 3.4.21.80, 3.4.21.81, 3.4.21.82, 3.4.21.90, 3.4.21.91, 3.4.21.92, 3.4.21.93, 3.4.21.94, 3.4.21.96, 3.4.21.97, 3.4.21.99, 3.4.22.1, 3.4.22.10, 3.4.22.15, 3.4.22.16, 3.4.22.2, 3.4.22.25, 3.4.22.27, 3.4.22.3, 3.4.22.30, 3.4.22.31, 3.4.22.32, 3.4.22.33, 3.4.22.34, 3.4.22.35, 3.4.22.37, 3.4.22.38, 3.4.22.39, 3.4.22.41, 3.4.22.42, 3.4.22.43, 3.4.22.44, 3.4.22.46, 3.4.22.47, 3.4.22.48, 3.4.22.50, 3.4.22.51, 3.4.22.52, 3.4.22.6, 3.4.22.67, 3.4.22.7, 3.4.22.8, 3.4.23.1, 3.4.23.12, 3.4.23.16, 3.4.23.18, 3.4.23.19, 3.4.23.2, 3.4.23.20, 3.4.23.21, 3.4.23.22, 3.4.23.23, 3.4.23.24, 3.4.23.25, 3.4.23.26, 3.4.23.28, 3.4.23.29, 3.4.23.3, 3.4.23.30, 3.4.23.31, 3.4.23.32, 3.4.23.34, 3.4.23.40, 3.4.23.41, 3.4.23.42, 3.4.23.44, 3.4.23.47, 3.4.23.49, 3.4.23.5, 3.4.24.1, 3.4.24.11, 3.4.24.12, 3.4.24.15, 3.4.24.17, 3.4.24.18, 3.4.24.20, 3.4.24.21, 3.4.24.22, 3.4.24.23, 3.4.24.24, 3.4.24.25, 3.4.24.26, 3.4.24.27, 3.4.24.28, 3.4.24.29, 3.4.24.30, 3.4.24.31, 3.4.24.33, 3.4.24.34, 3.4.24.35, 3.4.24.36, 3.4.24.37, 3.4.24.38, 3.4.24.39, 3.4.24.40, 3.4.24.41, 3.4.24.42, 3.4.24.43, 3.4.24.44, 3.4.24.45, 3.4.24.46, 3.4.24.47, 3.4.24.48, 3.4.24.49, 3.4.24.50, 3.4.24.51, 3.4.24.52, 3.4.24.53, 3.4.24.54, 3.4.24.6, 3.4.24.60, 3.4.24.61, 3.4.24.62, 3.4.24.63, 3.4.24.65, 3.4.24.66, 3.4.24.67, 3.4.24.69, 3.4.24.72, 3.4.24.73, 3.4.24.74, 3.4.24.78, 3.4.24.81, 3.4.24.83, 3.4.24.85, 3.4.25.1, 5.3.4.1
   protein polypeptide chain <=> a peptide  (intracellular)
   Genes: MetaCyc_GJX7_2014_MONOMER

344. MNXR61806_i, EC 3.4.24.32, 3.5.1.28
   H2O + peptidoglycan <=> N-acetylmuramate + a peptide  (intracellular)
   Genes: MetaCyc_GJX7_361_MONOMER or MetaCyc_GJX7_1343_MONOMER or MetaCyc_GJX7_2391_MONOMER

345. MNXR61767_i, EC 3.4.19.3, 3.4.19.6
   H2O + a 5-oxoprolyl-peptide <=> a peptide + 5-oxo-L-prolinate  (intracellular)
   Genes: MetaCyc_GJX7_295_MONOMER

346. MNXR62024_i, EC 1.3.8.-
   H(+) + isobutyryl-CoA + FAD <=> H(+) + FADH2 + methylacrylyl-CoA  (intracellular)

347. MNXR62029_i, EC 4.2.1.17
   H2O + methylacrylyl-CoA <=> 3-hydroxy-2-methylpropanoyl-CoA(4-)  (intracellular)

348. 3-Hydroxy-2-methylpropanoyl-CoA hydrolase, EC 3.1.2.4
   H(+) + CoA + 3-hydroxy-2-isobutyrate <=> 3-hydroxy-2-methylpropanoyl-CoA(4-) + H2O  (intracellular)

349. MNXR37108_i, EC 6.3.2.17
   a tetrahydrofolate-glutamate + ATP + L-glutamate <=> a tetrahydrofolate-glutamate + ADP + phosphate  (intracellular)
   Genes: MetaCyc_GJX7_1318_MONOMER

350. MNXR37110_i, EC 6.3.2.17
   ATP + an N10-formyl-tetrahydrofolate + L-glutamate <=> ADP + an N10-formyl-tetrahydrofolate + phosphate  (intracellular)

351. MNXR37935_i, EC 6.3.2.17
   a 5,10-methylene-tetrahydrofolate + ATP + L-glutamate <=> a 5,10-methylene-tetrahydrofolate + ADP + phosphate  (intracellular)

352. pyridoxal 5'-phosphate synthase (glutamine hydrolyzing), EC 4.3.3.6
   H(+) + pyridoxal 5'-phosphate + 3 H2O + L-glutamate + phosphate <=> L-glutamine zwitterion + D-glyceraldehyde 3-phosphate + D-ribose 5-phosphate  (intracellular)
   Genes: MetaCyc_GJX7_2548_MONOMER

353. MNXR62049_i, EC 1.9.6.1
   nitrite + ferricytochrome <=> nitrate + ferrocytochrome  (intracellular)
   Genes: MetaCyc_GJX7_656_MONOMER or MetaCyc_GJX7_657_MONOMER or MetaCyc_GJX7_659_MONOMER

354. MNXR22505_i, EC 4.3.2.1
   L-canavanine + fumarate(2-) <=> canavaninosuccinate  (intracellular)
   Genes: MetaCyc_GJX7_2047_MONOMER

355. MNXR37177_i, EC 1.1.5.4
   a quinone + (S)-malate <=> a quinol + oxaloacetate  (intracellular)
   Genes: MetaCyc_GJX7_445_MONOMER or MetaCyc_GJX7_695_MONOMER

356. MNXR20243_i, EC 2.5.1.-
   O-phosphonato-L-homoserine(2-) + L-cysteine zwitterion <=> L-cystathionine dizwitterion + phosphate  (intracellular)
   Genes: MetaCyc_GJX7_2623_MONOMER

357. MNXR23192_i
   H(+) + HSO(3)(-) <=> HSO(3)(-)  (intracellular)

358. MNXR61980_i, EC 2.3.1.46
   CoA + O-succinyl-L-homoserinate(1-) <=> L-homoserine zwitterion + succinyl-CoA  (intracellular)

359. MNXR64187_i, EC 6.2.1.5
   ADP + phosphate + succinyl-CoA <=> CoA + succinate(2-) + ATP  (intracellular)
   Genes: MetaCyc_GJX7_1721_MONOMER or MetaCyc_GJX7_1722_MONOMER

360. MNXR9881_i, EC 3.6.1.5
   2 H2O + CTP(3-) <=> H(+) + 2 H(+) + CMP + 2 phosphate  (intracellular)

361. MNXR61854_i, EC 4.1.3.3
   pyruvate + N-acetyl-alpha-D-mannosamine <=> N-acetylneuraminate  (intracellular)
   Genes: MetaCyc_GJX7_284_MONOMER

362. citrate hydroxymutase, EC 4.2.1.3
   isocitrate(3-) <=> citrate  (intracellular)
   Genes: SH1558

363. 3-isopropylmalate dehydratase, EC 4.2.1.33
   (2S)-2-isopropylmalate(2-) <=> (2R,3S)-3-isopropylmalate(2-)  (intracellular)
   Genes: SH0974 or SH0973 or MetaCyc_GJX7_989_MONOMER or MetaCyc_GJX7_990_MONOMER

364. MNXR24096_i, EC 1.14.13.105
   H(+) + 3-isopropenyl-6-oxoheptanoate <=> 7-hydroxy-4-isopropenyl-7-methyloxepan-2-one  (intracellular)

365. MNXR63184_i
   2-acylglycerol <=> a monoacylglycerol  (intracellular)

366. MNXR20792_i
   (S)-4,5-dihydroxypentane-2,3-dione <=> (2S,4S)-2-methyl-2,4-dihydroxydihydrofuran-3-one  (intracellular)

367. MNXR20794_i
   H2O + (2S,4S)-2-methyl-2,4-dihydroxydihydrofuran-3-one <=> (2S,4S)-2-methyl-2,3,3,4-tetrahydroxytetrahydrofuran  (intracellular)

368. MNXR62124_i
   (S)-4,5-dihydroxypentane-2,3-dione <=> (2R,4S)-2-methyl-2,4-dihydroxydihydrofuran-3-one  (intracellular)

369. MNXR62125_i
   H2O + (2R,4S)-2-methyl-2,4-dihydroxydihydrofuran-3-one <=> (2R,4S)-2-methyltetrahydrofuran-2,3,3,4-tetrol  (intracellular)

370. MNXR37313_i
   beta-D-glucose 1-phosphate(2-) <=> alpha-D-glucose 1-phosphate(2-)  (intracellular)

371. MNXR62606_i, EC 3.1.1.29
   H2O + Asn-tRNA(Asn) <=> 2 H(+) + L-asparagine zwitterion + tRNA(Asn)  (intracellular)
   Genes: MetaCyc_GJX7_2580_MONOMER

372. MNXR61873_i, EC 3.1.1.29
   H2O + N-substituted aminoacyl-tRNA <=> an N-substituted amino acid + polynucleotide  (intracellular)
   Genes: MetaCyc_GJX7_2580_MONOMER

373. MNXR61669_i, EC 3.1.31.1
   H2O + polynucleotide <=> a 3' phosphooligonucleotide + nucleoside 3'-phosphate  (intracellular)
   Genes: MetaCyc_GJX7_1637_MONOMER

374. MNXR32942_i, EC 5.3.1.5
   aldehydo-D-xylose <=> D-xylulose  (intracellular)

375. MNXR5372_i, EC 2.7.1.17
   H(+) + D-xylulose 5-phosphate(2-) + ADP <=> ATP + D-xylulose  (intracellular)
   Genes: MetaCyc_GJX7_538_MONOMER

376. MNXR9199_i, EC 5.4.99.22
   a pseudouridine2605 in 23S rRNA <=> a 23S rRNA uridine2605  (intracellular)
   Genes: MetaCyc_GJX7_1477_MONOMER

377. MNXR21182_i
   4 H2O + 2 a peptidoglycan dimer (mycobacteria) <=> H(+) + a peptidoglycan with D,D cross-links (mycobacteria) + 4 D-alanine zwitterion + ω, mono-trans,octa-cis-decaprenyl diphosphate  (intracellular)

378. MNXR21372_i, EC 2.4.1.-
   H(+) + ω, mono-trans,octa-cis-decaprenyl diphosphate + a peptidoglycan dimer (mycobacteria) <=> 2 N-acetylglucosamine--N-acetylmuramyl-(pentapeptide) pyrophosphoryl-decaprenol  (intracellular)

379. MNXR62270_i, EC 2.4.1.227
   H(+) + N-acetylglucosamine--N-acetylmuramyl-(pentapeptide) pyrophosphoryl-decaprenol + UDP <=> N-acetylmuramoyl-pentapeptide-diphospho-decaprenol + UDP-N-acetyl-alpha-D-glucosamine(2-)  (intracellular)
   Genes: MetaCyc_GJX7_1542_MONOMER

380. MNXR62269_i, EC 2.7.8.-
   UDP-N-acetylmuramoyl-L-alanyl-D-glutamyl-6-carboxy-L-lysyl-D-alanyl-D-alanine + trans,octacis-decaprenyl phosphate <=> N-acetylmuramoyl-pentapeptide-diphospho-decaprenol + UMP(2-)  (intracellular)
   Genes: MetaCyc_GJX7_1787_MONOMER

381. MNXR37391_i, EC 2.7.8.13
   ditrans,octacis-undecaprenyl phosphate + UDP-N-acetylmuramoyl-L-alanyl-γ-D-glutamyl-L-lysyl-D-alanine <=> N-acetylmuramoyl-L-alanyl-γ-D-glutamyl-L-lysyl- D-alanyl-diphosphoundecaprenol + UMP(2-)  (intracellular)

382. MNXR62354_i, EC 2.4.1.227
   H(+) + N-acetylmuramoyl-L-alanyl-D-glutamyl-L-lysyl-D-alanine-diphosphoundecaprenyl-N-acetylglucosamine + UDP <=> N-acetylmuramoyl-L-alanyl-γ-D-glutamyl-L-lysyl- D-alanyl-diphosphoundecaprenol + UDP-N-acetyl-alpha-D-glucosamine(2-)  (intracellular)
   Genes: MetaCyc_GJX7_1542_MONOMER

383. MNXR36198_i, EC 2.7.8.13
   UDP-N-acetylmuramoyl-L-alanyl-gamma-D-glutamyl-L-lysyl-D-alanyl-D-alanine(3-) + ditrans,octacis-undecaprenyl phosphate <=> undecaprenyldiphosphonato-N-acetylmuramoyl-L-alanyl-D-gamma-glutamyl-L-lysyl-D-alanyl-D-alanine + UMP(2-)  (intracellular)
   Genes: MetaCyc_GJX7_1787_MONOMER

384. MNXR21181_i
   4 H2O + 2 a peptidoglycan dimer (mycobacteria) <=> H(+) + a peptidoglycan with L,D cross-links (mycobacteria) + 4 D-alanine zwitterion + ω, mono-trans,octa-cis-decaprenyl diphosphate  (intracellular)

385. MNXR62348_i, EC 3.4.16.4
   a peptidoglycan dimer (meso-diaminopimelate containing) + 2 H2O <=> a peptidoglycan with D,D cross-links (meso-diaminopimelate containing) + 2 D-alanine zwitterion + Undecaprenyl diphosphate  (intracellular)
   Genes: MetaCyc_GJX7_1788_MONOMER

386. MNXR62356_i, EC 3.4.16.-
   H(+) + a peptidoglycan tetramer with L,D cross-links (L-lys-D-Asn-L-Lys) + 4 D-alanine zwitterion + Undecaprenyl diphosphate <=> 2 a peptidoglycan dimer (tetrapeptide) + 3 H2O  (intracellular)

387. MNXR35070_i, EC 3.4.17.14
   D-alanine zwitterion + UDP-N-acetylmuramoyl-L-alanyl-γ-D-glutamyl-L-lysyl-D-alanine <=> UDP-N-acetylmuramoyl-L-alanyl-gamma-D-glutamyl-L-lysyl-D-alanyl-D-alanine(3-) + H2O  (intracellular)

388. MNXR26369_i, EC 6.3.2.10
   H(+) + UDP-N-acetylmuramoyl-L-alanyl-gamma-D-glutamyl-L-lysyl-D-alanyl-D-alanine(3-) + ADP + phosphate <=> ATP + D-alanyl-D-alanine + UDP-N-acetylmuramoyl-L-alanyl-D-gamma-glutamyl-L-lysine(3-)  (intracellular)
   Genes: MetaCyc_GJX7_966_MONOMER

389. MNXR61525_i, EC 2.4.1.129
   undecaprenyldiphosphonato-N-acetyl-(N-acetylglucosaminyl)muramoyl-L-alanyl-gamma-D-glutamyl-L-lysyl-D-alanyl-D-alanine + peptidoglycan <=> peptidoglycan + Undecaprenyl diphosphate  (intracellular)
   Genes: MetaCyc_GJX7_1516_MONOMER

390. MNXR63920_i, EC 2.4.1.129
   H(+) + a peptidoglycan dimer (meso-diaminopimelate containing) + Undecaprenyl diphosphate <=> 2 N-acetylmuramoyl-L-alanyl-D-glutamyl-meso-2,6-diaminopimelyl-D-alanyl-D-alanine-diphosphoundecaprenyl-N-acetylglucosamine  (intracellular)
   Genes: MetaCyc_GJX7_1788_MONOMER

391. ATP:D-hexose 6-phosphotransferase, EC 2.7.1.1
   H(+) + D-hexose 6-phosphate + ADP <=> D-hexose + ATP  (intracellular)
   Genes: MetaCyc_GJX7_1423_MONOMER

392. MNXR63873_i, EC 2.7.7.-
   single-stranded DNA <=> a short RNA Segment  (intracellular)
   Genes: MetaCyc_GJX7_1408_MONOMER

393. ATP:1,6-anhydro-N-acetylmuramate 6-phosphotransferase, EC 2.7.1.170
   H2O + 1,6-anhydro-N-acetyl-beta-muramate + ATP <=> H(+) + N-acetyl-beta-muramate 6-phosphate + ADP  (intracellular)

394. MNXR19906_i, EC 3.4.21.88
   cleaved repressor LexA <=> repressor LexA  (intracellular)
   Genes: MetaCyc_GJX7_1622_MONOMER

395. MNXR19648_i, EC 3.1.21.2
   an AP(apurinic or apyrimidinic) site created by glycosylic bond cleavage <=> AP site removed from DNA  (intracellular)
   Genes: MetaCyc_GJX7_1413_MONOMER

396. RXN0-2582
   AP site on DNA created by glycosylase in repair process: <=> AP site removed from DNA  (intracellular)
   Genes: MetaCyc_GJX7_1413_MONOMER

397. MNXR19655_i, EC 3.1.22.4
   DNA combined with exogenous DNA to form a recombinational junction <=> resolution of recombinational junction formation of two intact strands  (intracellular)
   Genes: MetaCyc_GJX7_1334_MONOMER

398. MNXR23438_i
   H2O + 7H-purine <=> 2 H(+) + 8-hydroxypurine  (intracellular)

399. MNXR23439_i
   H2O + 8-hydroxypurine <=> 6,8-dihydroxypurine  (intracellular)

400. MNXR23436_i
   H2O + hypoxanthine <=> 6,8-dihydroxypurine  (intracellular)

401. MNXR63612_i
   H2O + 6,8-dihydroxypurine <=> 4 H(+) + urate  (intracellular)

402. MNXR19759_i, EC 3.2.1.26
   beta-D-fructofuranose + beta-D-glucose 6-phosphate(2-) <=> sucrose 6(F)-phosphate(2-) + H2O  (intracellular)
   Genes: MetaCyc_GJX7_1007_MONOMER

403. MNXR2316_i, EC 6.3.3.2
   (6R)-5,10-methenyltetrahydrofolate + ADP + phosphate <=> (6S)-5-formyltetrahydrofolate(2-) + ATP  (intracellular)

404. MNXR38077_i, EC 2.7.1.101
   H(+) + ADP + D-tagatofuranose 6-phosphate(2-) <=> ATP + keto-D-tagatose  (intracellular)
   Genes: MetaCyc_GJX7_846_MONOMER

405. fluoroacetaldehyde:L-threonine aldehydetransferase, EC 2.2.1.8
   4-fluoro-L-threonine zwitterion + acetaldehyde <=> L-threonine zwitterion + fluoroacetaldehyde  (intracellular)

406. MNXR48354_i, EC 5.4.99.12
   a tRNA pseudouridine38-40 <=> a tRNA uridine38-40  (intracellular)
   Genes: MetaCyc_GJX7_1696_MONOMER or MetaCyc_GJX7_836_MONOMER

407. MNXR20621_i, EC 1.11.1.7
   2 H2O + 2 a phenoxyl radical of a phenolic donor <=> a phenolic donor + hydrogen peroxide  (intracellular)
   Genes: MetaCyc_GJX7_2463_MONOMER

408. MNXR24228_i, EC 3.5.1.28
   GlcNAc-1,6-anhMurNAc-L-Ala-γ-D-Glu-DAP-D-Ala + H2O <=> N-acetyl-β-D-glucosamine(anhydrous)-N-acetylmuramate + L-alanyl-gamma-D-glutamyl-meso-diaminopimelate-D-alanine  (intracellular)
   Genes: MetaCyc_GJX7_361_MONOMER or MetaCyc_GJX7_1343_MONOMER or MetaCyc_GJX7_2391_MONOMER

409. MNXR63871_i
   ADP + single-stranded DNA + phosphate <=> a supercoiled duplex DNA + ATP  (intracellular)
   Genes: MetaCyc_GJX7_15_MONOMER or MetaCyc_GJX7_1511_MONOMER or MetaCyc_GJX7_1741_MONOMER or MetaCyc_GJX7_2231_MONOMER

410. MNXR36979_i, EC 5.1.3.9
   N-acyl-D-glucosamine 6-phosphate <=> an N-acyl-D-mannosamine 6-phosphate  (intracellular)
   Genes: MetaCyc_GJX7_281_MONOMER

411. MNXR49336_i, EC 5.2.1.8
   peptidylproline (ω = 180) <=> peptidylproline (ω = 0)  (intracellular)
   Genes: MetaCyc_GJX7_1167_MONOMER or MetaCyc_GJX7_2054_MONOMER

412. D-ribose pyranase, EC 5.-.-.-, 5.4.99.-, 5.5.1.n1
   beta-D-ribopyranose <=> beta-D-ribose  (intracellular)
   Genes: MetaCyc_GJX7_178_MONOMER

413. MNXR55552_i, EC 2.7.6.5
   H(+) + guanosine 3',5'-bis(diphosphate) + AMP <=> ATP + GDP(2-)  (intracellular)
   Genes: MetaCyc_GJX7_1341_MONOMER

414. MNXR63988_i, EC 1.17.4.-
   H2O + dGDP + an oxidized NrdH glutaredoxin-like protein <=> GDP(2-) + a reduced NrdH glutaredoxin-like protein  (intracellular)
   Genes: MetaCyc_GJX7_2220_MONOMER

415. MNXR62119_i, EC 1.17.4.-
   CDP + an oxidized NrdH glutaredoxin-like protein <=> H2O + dCDP + a reduced NrdH glutaredoxin-like protein  (intracellular)
   Genes: MetaCyc_GJX7_2220_MONOMER

416. MNXR63986_i, EC 1.17.4.-
   UDP + a reduced NrdH glutaredoxin-like protein <=> H2O + dUDP + an oxidized NrdH glutaredoxin-like protein  (intracellular)
   Genes: MetaCyc_GJX7_2220_MONOMER

417. MNXR63987_i, EC 1.17.4.-
   H2O + dADP + an oxidized NrdH glutaredoxin-like protein <=> ADP + a reduced NrdH glutaredoxin-like protein  (intracellular)
   Genes: MetaCyc_GJX7_2220_MONOMER

418. MNXR61838_i, EC 5.99.1.3
   ATP + double-stranded DNA <=> a negatively supercoiled DNA + ADP + phosphate  (intracellular)
   Genes: MetaCyc_GJX7_5_MONOMER or MetaCyc_GJX7_6_MONOMER

419. MNXR20040_i, EC 5.99.1.2
   a negatively supercoiled DNA <=> a relaxed DNA  (intracellular)
   Genes: MetaCyc_GJX7_800_MONOMER or MetaCyc_GJX7_1607_MONOMER or MetaCyc_GJX7_1608_MONOMER or MetaCyc_GJX7_1718_MONOMER

420. beta-Lactamhydrolase, EC 3.5.2.6
   beta-lactam + H2O <=> a substituted β-amino acid  (intracellular)
   Genes: MetaCyc_GJX7_1819_MONOMER

421. MNXR24194_i, EC 5.99.1.-
   a DNA segment <=> a DNA segment in reverse orientation  (intracellular)
   Genes: MetaCyc_GJX7_1682_MONOMER

422. MNXR2850_i, EC 5.3.1.12
   D-galacturonate <=> D-tagaturonate  (intracellular)
   Genes: MetaCyc_GJX7_2723_MONOMER

423. ATP:protein phosphotransferase, EC 2.7.1.13, 2.7.11.1, 2.7.11.10, 2.7.11.11, 2.7.11.12, 2.7.11.13, 2.7.11.17, 2.7.11.21, 2.7.11.22, 2.7.11.24, 2.7.11.25, 2.7.11.30, 2.7.11.8, 2.7.11.9, 2.7.12.1, 2.7.12.2
   ATP + protein polypeptide chain <=> a phosphoprotein + ADP  (intracellular)
   Genes: MetaCyc_GJX7_977_MONOMER

424. MNXR21261_i, EC 3.4.22.70
   a pentaglycine cross-bridge of peptidoglycan + a protein with LPXTG motif <=> a protein with LPXT + glycine  (intracellular)
   Genes: MetaCyc_GJX7_545_MONOMER

425. BIOMASS_REACTION
   glycine + L-tyrosine zwitterion + L-aspartate(1-) + L-lysinium(1+) + L-threonine zwitterion + L-isoleucine zwitterion + L-leucine zwitterion + L-valine zwitterion + L-argininium(1+) + L-asparagine zwitterion + glutamate(1-) + L-glutamine zwitterion + L-proline + L-histidine zwitterion + L-alanine zwitterion + L-serine + L-cysteine zwitterion + L-methionine zwitterion + L-phenylalanine + L-tryptophan zwitterion + AMP + GMP(3-) + CMP + UMP(2-) + dAMP + dGMP(2-) + dCMP(2-) + dTMP + glycogen + ATP => ADP + phosphate + biomass  (biomass)

426. R07465
   2-iminoacetate + C15815 + L-tyrosine zwitterion <=> 4-methyl-5-(2-phosphonatooxyethyl)thiazole(2-)  (intracellular)
   Genes: SH0562

427. R07464
   4-methyl-5-(2-phosphonatooxyethyl)thiazole(2-) <=> C15815 + 1-deoxy-D-xylulose 5-phosphate(2-) + L-tyrosine zwitterion  (intracellular)
   Genes: SH0562

428. MNXR24802_i, EC 2.8.1.10
   2-iminoacetate + 1-deoxy-D-xylulose 5-phosphate(2-) + a thiocarboxy-adenylated-[ThiS-Protein] <=> a ThiS sulfur-carrier protein + 2 H2O + (R,Z)- 2-(2-carboxy-4-methylthiazol-5(2H)-ylidene)ethyl phosphate  (intracellular)
   Genes: MetaCyc_GJX7_564_MONOMER

429. MNXR62020_i, EC 3.2.1.20
   H2O + alpha-D-glucose <=> alpha-D-glucose + alpha-D-glucose  (intracellular)
   Genes: MetaCyc_GJX7_2611_MONOMER

430. MNXR20651_i, EC 2.7.4.1
   ATP + long chain polyphosphate <=> long chain polyphosphate + ADP  (intracellular)
   Genes: MetaCyc_GJX7_589_MONOMER